One subsystem of AGORA2 Streptococcus sanguinis SK330, a genome-scale metabolic model of Streptococcus sanguinis SK330, version 2.01: 7 reactions and 16 genes.

1. (2E,6E)-farnesyl-diphosphate diphosphate-lyase(alpha-farnesene-forming)
   Farnesyl diphosphate ⇌ alpha-Farnesene + Diphosphate  (cytosol)
   Genes: WP_002914848.1 or HMPREF9386_RS09800

2. Hydroxymethylglutaryl CoA reductase (ir), EC 1.1.1.88
   2 H+ + Hydroxymethylglutaryl-CoA + 2 NADH → CoA + (R)-mevalonate + 2 NAD+  (cytosol)
   Genes: HMPREF9386_RS04565
   MetaNetX MNXR14942

3. Mevalonate Kinase (ATP) Cytosol
   ATP + (R)-mevalonate → (R)-5-phosphonatomevalonate(3-) + ADP + H+  (cytosol)
   Genes: (WP_002916046.1 or HMPREF9386_RS04545) or (scrK [WP_002907200.1] or HMPREF9386_RS05105)
   MetaNetX MNXR3507

4. Phosphomevalonate Kinase, Cytosol
   (R)-5-phosphonatomevalonate(3-) + ATP → (R)-5-Diphosphomevalonate + ADP  (cytosol)
   Genes: HMPREF9386_RS04555 or WP_002916044.1
   MetaNetX MNXR69766

5. Diphosphomevalonate Decarboxylase, Cytosol
   (R)-5-Diphosphomevalonate + ATP → ADP + CO2 + Isopentenyl diphosphate + phosphate  (cytosol)
   Genes: (HMPREF9386_RS04550 or WP_002916045.1) or (WP_002905419.1 or WP_002905416.1)
   MetaNetX MNXR68753

6. Isopentenyl-Diphosphate D-Isomerase, EC 5.3.3.2
   Isopentenyl diphosphate ⇌ Dimethylallyl diphosphate  (cytosol)
   Genes: HMPREF9386_RS04560
   Rhea 23287; KEGG R01123; MetaNetX MNXR100796

7. Hydroxymethylglutaryl CoA synthase, EC 2.3.3.10
   CoA + H+ + Hydroxymethylglutaryl-CoA ⇌ Acetoacetyl-CoA + Acetyl-CoA + H2O  (cytosol)
   Genes: HMPREF9386_RS04570 or WP_002916040.1
   MetaNetX MNXR100660

Subsystem: Squalene and cholesterol synthesis